iMG746.kb.fix (nidhi112000/iMG746): Glyoxylate and dicarboxylate metabolism
Organism: an organism or community that the file does not name
5 reactions and 5 genes.
The model file names no subsystems; reactions are grouped by the subsystem or pathway that their identifiers have in BiGG, VMH, KEGG or MetaCyc, so a group may be only a fragment of its pathway.

1. hydrogen-peroxide:hydrogen-peroxide oxidoreductase (rxn00006_c0), EC 1.11.1.6, 1.11.1.21
   2 H2O2 => 2 H2O + O2  (cytosol)
   Genes: MBAR_RS04385

2. glycolaldehyde:NAD+ oxidoreductase (rxn00979_c0), EC 1.2.1.21
   Glycolaldehyde + H2O + NAD <=> Glycolate + 2 H+ + NADH  (cytosol)
   Genes: MBAR_RS12685

3. aldehyde dehydrogenase (glyoxylate, NAD) (rxn05734_c0)
   H2O + NAD + Glyoxalate <=> 2 H+ + NADH + Oxalate  (cytosol)
   Genes: MBAR_RS12685

4. Oxalate carboxy-lyase (rxn00373_c0), EC 4.1.1.2
   H+ + Oxalate => CO2 + Formate  (cytosol)
   Genes: MBAR_RS09715

5. 2-Phosphoglycolate phosphohydrolase (rxn00980_c0), EC 3.1.3.18
   2-Phosphoglycolate + H2O => Glycolate + Phosphate  (cytosol)
   Genes: MBAR_RS15365 and MBAR_RS14475

Genes: MBAR_RS09715, MBAR_RS04385, MBAR_RS12685, MBAR_RS15365, MBAR_RS14475